# Metabolic pathways - Geobacter sp. M18 (part 2 of 7)
KEGG pathway geb01100
Organism: Geobacter sp. M18 (Prokaryotes > Bacteria > Thermodesulfobacteriota > Geobacter)
Projected from a reference pathway through KEGG orthologs, so not all of it need apply to this organism.

## Shikimate pathway, phosphoenolpyruvate + erythrose-4P => chorismate (module M00022, complete in this genome)
6. Shikimate 3-phosphate <=> 5-O-(1-Carboxyvinyl)-3-phosphoshikimate. Phosphoenolpyruvate + Shikimate 3-phosphate <=> Orthophosphate + 5-O-(1-Carboxyvinyl)-3-phosphoshikimate (R03460, EC 2.5.1.19). Catalysed by 3-phosphoshikimate 1-carboxyvinyltransferase: GM18_3293.
7. 5-O-(1-Carboxyvinyl)-3-phosphoshikimate <=> Chorismate. 5-O-(1-Carboxyvinyl)-3-phosphoshikimate <=> Chorismate + Orthophosphate (R01714, EC 4.2.3.5). Catalysed by chorismate synthase: GM18_0719, GM18_1389.

## UDP-MurNAc biosynthesis, Fru-6P => UDP-MurNAc (module M00995, complete in this genome)
1. D-Fructose 6-phosphate <=> D-Glucosamine 6-phosphate. L-Glutamine + D-Fructose 6-phosphate <=> L-Glutamate + D-Glucosamine 6-phosphate (R00768, EC 2.6.1.16). Catalysed by glutamine---fructose-6-phosphate transaminase (isomerizing): GM18_0205.
2. D-Glucosamine 6-phosphate <=> alpha-D-Glucosamine 1-phosphate. alpha-D-Glucosamine 1-phosphate <=> D-Glucosamine 6-phosphate (R02060, EC 5.4.2.10). Catalysed by phosphoglucosamine mutase: GM18_2514.
3. alpha-D-Glucosamine 1-phosphate <=> N-Acetyl-alpha-D-glucosamine 1-phosphate. Acetyl-CoA + alpha-D-Glucosamine 1-phosphate <=> CoA + N-Acetyl-alpha-D-glucosamine 1-phosphate (R05332, EC 2.3.1.157). Catalysed by bifunctional UDP-N-acetylglucosamine pyrophosphorylase / glucosamine-1-phosphate N-acetyltransferase: GM18_0204.
4. N-Acetyl-alpha-D-glucosamine 1-phosphate <=> UDP-N-acetyl-alpha-D-glucosamine. UTP + N-Acetyl-alpha-D-glucosamine 1-phosphate <=> Diphosphate + UDP-N-acetyl-alpha-D-glucosamine (R00416, EC 2.7.7.23). Catalysed by bifunctional UDP-N-acetylglucosamine pyrophosphorylase / glucosamine-1-phosphate N-acetyltransferase: GM18_0204.
5. UDP-N-acetyl-alpha-D-glucosamine <=> UDP-N-acetyl-3-(1-carboxyvinyl)-D-glucosamine. Phosphoenolpyruvate + UDP-N-acetyl-alpha-D-glucosamine <=> UDP-N-acetyl-3-(1-carboxyvinyl)-D-glucosamine + Orthophosphate (R00660, EC 2.5.1.7). Catalysed by UDP-N-acetylglucosamine 1-carboxyvinyltransferase: GM18_4155.
6. UDP-N-acetyl-3-(1-carboxyvinyl)-D-glucosamine <=> UDP-N-acetylmuramate. UDP-N-acetylmuramate + NAD+ <=> UDP-N-acetyl-3-(1-carboxyvinyl)-D-glucosamine + NADH + H+ (R03191, EC 1.3.1.98). Catalysed by UDP-N-acetylmuramate dehydrogenase: GM18_3185, GM18_3885. Alternatively: UDP-N-acetylmuramate + NADP+ <=> UDP-N-acetyl-3-(1-carboxyvinyl)-D-glucosamine + NADPH + H+ (R03192, EC 1.3.1.98). Catalysed by UDP-N-acetylmuramate dehydrogenase: GM18_3185, GM18_3885.

## Tryptophan biosynthesis, chorismate => tryptophan (module M00023, complete in this genome)
1. Chorismate <=> Anthranilate. Chorismate + Ammonia <=> Anthranilate + Pyruvate + H2O (R00985, EC 4.1.3.27). Catalysed by anthranilate synthase component I: GM18_2272; anthranilate synthase component II: GM18_2267. Alternatively: Chorismate + L-Glutamine <=> Anthranilate + Pyruvate + L-Glutamate (R00986, EC 4.1.3.27). Catalysed by anthranilate synthase component I: GM18_2272; anthranilate synthase component II: GM18_2267.
2. Anthranilate <=> N-(5-Phospho-D-ribosyl)anthranilate. N-(5-Phospho-D-ribosyl)anthranilate + Diphosphate <=> Anthranilate + 5-Phospho-alpha-D-ribose 1-diphosphate (R01073, EC 2.4.2.18). Catalysed by anthranilate phosphoribosyltransferase: GM18_2266.
3. N-(5-Phospho-D-ribosyl)anthranilate <=> 1-(2-Carboxyphenylamino)-1-deoxy-D-ribulose 5-phosphate (R03509, EC 5.3.1.24). Catalysed by phosphoribosylanthranilate isomerase: GM18_2263.
4. 1-(2-Carboxyphenylamino)-1-deoxy-D-ribulose 5-phosphate <=> Indoleglycerol phosphate. 1-(2-Carboxyphenylamino)-1-deoxy-D-ribulose 5-phosphate <=> Indoleglycerol phosphate + CO2 + H2O (R03508, EC 4.1.1.48). Catalysed by indole-3-glycerol phosphate synthase: GM18_2265.
5. Indoleglycerol phosphate <=> L-Tryptophan. L-Serine + Indoleglycerol phosphate <=> L-Tryptophan + D-Glyceraldehyde 3-phosphate + H2O (R02722, EC 4.2.1.20). Catalysed by tryptophan synthase alpha chain: GM18_3429; tryptophan synthase beta chain: GM18_3400; tryptophan synthase beta chain: GM18_2264.

## Ornithine biosynthesis, glutamate => ornithine (module M00028, complete in this genome)
1. L-Glutamate <=> N-Acetyl-L-glutamate. Acetyl-CoA + L-Glutamate <=> CoA + N-Acetyl-L-glutamate (R00259, EC 2.3.1.1). Catalysed by amino-acid N-acetyltransferase: GM18_2301; glutamate N-acetyltransferase / amino-acid N-acetyltransferase: GM18_1362.
2. N-Acetyl-L-glutamate <=> N-Acetyl-L-glutamate 5-phosphate. ATP + N-Acetyl-L-glutamate <=> ADP + N-Acetyl-L-glutamate 5-phosphate (R02649, EC 2.7.2.8). Catalysed by acetylglutamate kinase: GM18_4093.
3. N-Acetyl-L-glutamate 5-phosphate <=> N-Acetyl-L-glutamate 5-semialdehyde. N-Acetyl-L-glutamate 5-semialdehyde + Orthophosphate + NADP+ <=> N-Acetyl-L-glutamate 5-phosphate + NADPH + H+ (R03443, EC 1.2.1.38). Catalysed by N-acetyl-gamma-glutamyl-phosphate reductase: GM18_0814.
4. N-Acetyl-L-glutamate 5-semialdehyde <=> N-Acetylornithine. N-Acetylornithine + 2-Oxoglutarate <=> N-Acetyl-L-glutamate 5-semialdehyde + L-Glutamate (R02283, EC 2.6.1.11). Catalysed by acetylornithine/N-succinyldiaminopimelate aminotransferase: GM18_4094.
5. N-Acetylornithine <=> L-Ornithine. N-Acetylornithine + H2O <=> Acetate + L-Ornithine (R00669, EC 3.5.1.16). Catalysed by acetylornithine deacetylase: GM18_3179. Alternatively: N-Acetylornithine + L-Glutamate <=> L-Ornithine + N-Acetyl-L-glutamate (R02282, EC 2.3.1.35). Catalysed by glutamate N-acetyltransferase / amino-acid N-acetyltransferase: GM18_1362.

## Trehalose biosynthesis, D-glucose-1P => trehalose (module M00565, complete in this genome)
1. D-Glucose 1-phosphate <=> ADP-glucose. ATP + D-Glucose 1-phosphate <=> Diphosphate + ADP-glucose (R00948, EC 2.7.7.27). Catalysed by glucose-1-phosphate adenylyltransferase: GM18_0804.
2. ADP-glucose <=> Amylose. ADP-glucose + Amylose <=> ADP + Amylose (R02421, EC 2.4.1.21). Catalysed by starch synthase: GM18_0699, GM18_3789.
3. Amylose <=> Starch (R02110, EC 2.4.1.18). Catalysed by 1,4-alpha-glucan branching enzyme: GM18_2405, GM18_2734.
4. Starch <=> Maltodextrin. Starch + n H2O <=> (n+1) Maltodextrin (R11261, EC 3.2.1.68). Catalysed by isoamylase: GM18_0718.
5. Maltodextrin <=> 1-alpha-D-[(1->4)-alpha-D-Glucosyl](n-1)-alpha-D-glucopyranoside (R01824, EC 5.4.99.15). Catalysed by (1->4)-alpha-D-glucan 1-alpha-D-glucosylmutase: GM18_0116.
6. 1-alpha-D-[(1->4)-alpha-D-Glucosyl](n-1)-alpha-D-glucopyranoside <=> alpha,alpha-Trehalose. 1-alpha-D-[(1->4)-alpha-D-Glucosyl](n-1)-alpha-D-glucopyranoside + H2O <=> alpha,alpha-Trehalose + Maltodextrin (R11256, EC 3.2.1.141). Catalysed by maltooligosyltrehalose trehalohydrolase: GM18_0114.

## Menaquinone biosynthesis, futalosine pathway (module M00930, complete in this genome)
1. Chorismate <=> 3-[(1-Carboxyvinyl)oxy]benzoate. Chorismate <=> 3-[(1-Carboxyvinyl)oxy]benzoate + H2O (R10666, EC 4.2.1.151). Catalysed by chorismate dehydratase: GM18_1399.
2. 3-[(1-Carboxyvinyl)oxy]benzoate <=> 6-Amino-6-deoxyfutalosine. S-Adenosyl-L-methionine + 3-[(1-Carboxyvinyl)oxy]benzoate + H2O <=> 6-Amino-6-deoxyfutalosine + L-Methionine + HCO3- (R10667, EC 2.5.1.120). Catalysed by aminodeoxyfutalosine synthase: GM18_0263.
3. 6-Amino-6-deoxyfutalosine <=> Futalosine. 6-Amino-6-deoxyfutalosine + H2O <=> Futalosine + Ammonia (R10695, EC 3.5.4.40). Catalysed by aminodeoxyfutalosine deaminase: GM18_2996.
4. Futalosine <=> Dehypoxanthine futalosine. Futalosine + H2O <=> Dehypoxanthine futalosine + Hypoxanthine (R08587, EC 3.2.2.26). Catalysed by futalosine hydrolase: GM18_3755.
5. Dehypoxanthine futalosine <=> Cyclic dehypoxanthine futalosine. Dehypoxanthine futalosine + S-Adenosyl-L-methionine <=> Cyclic dehypoxanthine futalosine + 5'-Deoxyadenosine + L-Methionine (R08588, EC 1.21.98.1). Catalysed by cyclic dehypoxanthinyl futalosine synthase: GM18_0264.
6. Cyclic dehypoxanthine futalosine <=> 1,4-Dihydroxy-6-naphthoate. Cyclic dehypoxanthine futalosine <=> 1,4-Dihydroxy-6-naphthoate + Glycerone (R08589, EC 4.1.99.29). Catalysed by 5,8-dihydroxy-2-naphthoate synthase: GM18_3754.

## Guanine ribonucleotide biosynthesis, IMP => GDP,GTP (module M00050, complete in this genome)
1. IMP <=> Xanthosine 5'-phosphate. IMP + NAD+ + H2O <=> Xanthosine 5'-phosphate + NADH + H+ (R01130, EC 1.1.1.205). Catalysed by IMP dehydrogenase: GM18_3586.
2. Xanthosine 5'-phosphate <=> GMP. ATP + Xanthosine 5'-phosphate + Ammonia <=> AMP + Diphosphate + GMP (R01230, EC 6.3.5.2). Catalysed by GMP synthase (glutamine-hydrolysing): GM18_3585. Alternatively: ATP + Xanthosine 5'-phosphate + L-Glutamine + H2O <=> AMP + Diphosphate + GMP + L-Glutamate (R01231, EC 6.3.5.2). Catalysed by GMP synthase (glutamine-hydrolysing): GM18_3585.
3. GMP <=> GDP. ATP + GMP <=> ADP + GDP (R00332, EC 2.7.4.8). Catalysed by guanylate kinase: GM18_3255.
4. GDP <=> GTP. ATP + GDP <=> ADP + GTP (R00330, EC 2.7.4.6). Catalysed by nucleoside-diphosphate kinase: GM18_1486.

## Pyrimidine ribonucleotide biosynthesis, UMP => UDP/UTP,CDP/CTP (module M00052, complete in this genome)
1. UMP <=> UDP. ATP + UMP <=> ADP + UDP (R00158, EC 2.7.4.22). Catalysed by uridylate kinase: GM18_2620.
2. UDP <=> UTP. ATP + UDP <=> ADP + UTP (R00156, EC 2.7.4.6). Catalysed by nucleoside-diphosphate kinase: GM18_1486.
3. UTP <=> CTP. ATP + UTP + Ammonia <=> ADP + Orthophosphate + CTP (R00571, EC 6.3.4.2). Catalysed by CTP synthase: GM18_1424. Alternatively: ATP + UTP + L-Glutamine + H2O <=> ADP + Orthophosphate + CTP + L-Glutamate (R00573, EC 6.3.4.2). Catalysed by CTP synthase: GM18_1424.
4. CTP <=> CDP. ATP + CDP <=> ADP + CTP (R00570, EC 2.7.4.6). Catalysed by nucleoside-diphosphate kinase: GM18_1486.

## NAD biosynthesis, aspartate => quinolinate => NAD (module M00115, complete in this genome)
1. L-Aspartate <=> Iminoaspartate. L-Aspartate + Oxygen <=> Iminoaspartate + Hydrogen peroxide (R00481, EC 1.4.3.16). Catalysed by L-aspartate oxidase: GM18_1693.
2. Iminoaspartate <=> Quinolinate. Quinolinate + 2 H2O + Orthophosphate <=> Iminoaspartate + Glycerone phosphate (R04292, EC 2.5.1.72). Catalysed by quinolinate synthase: GM18_0568.
3. Quinolinate <=> Nicotinate D-ribonucleotide. Nicotinate D-ribonucleotide + Diphosphate + CO2 <=> Quinolinate + 5-Phospho-alpha-D-ribose 1-diphosphate (R03348, EC 2.4.2.19). Catalysed by nicotinate-nucleotide pyrophosphorylase (carboxylating): GM18_1909.
4. Nicotinate D-ribonucleotide <=> Deamino-NAD+. ATP + Nicotinate D-ribonucleotide <=> Diphosphate + Deamino-NAD+ (R03005, EC 2.7.7.18). Catalysed by nicotinate-nucleotide adenylyltransferase: GM18_4209.
5. Deamino-NAD+ <=> NAD+. ATP + Deamino-NAD+ + Ammonia <=> AMP + Diphosphate + NAD+ (R00189, EC 6.3.1.5). Catalysed by NAD+ synthase: GM18_0680, GM18_0917, GM18_1671.

## Pentose phosphate pathway, non-oxidative phase, fructose-6P => ribose-5P (module M00007, complete in this genome)
1. D-Fructose 6-phosphate + D-Glyceraldehyde 3-phosphate <=> D-Erythrose 4-phosphate + D-Xylulose 5-phosphate (R01067, EC 2.2.1.1). Catalysed by transketolase: GM18_0316, GM18_0317, GM18_1241.
2. D-Erythrose 4-phosphate + D-Fructose 6-phosphate <=> Sedoheptulose 7-phosphate + D-Glyceraldehyde 3-phosphate. Sedoheptulose 7-phosphate + D-Glyceraldehyde 3-phosphate <=> D-Erythrose 4-phosphate + D-Fructose 6-phosphate (R08575, EC 2.2.1.2). Catalysed by transaldolase: GM18_1242, GM18_3743.
3. Sedoheptulose 7-phosphate + D-Glyceraldehyde 3-phosphate <=> D-Ribose 5-phosphate + D-Xylulose 5-phosphate (R01641, EC 2.2.1.1). Catalysed by transketolase: GM18_0316, GM18_0317, GM18_1241.
4. D-Xylulose 5-phosphate <=> D-Ribulose 5-phosphate. D-Ribulose 5-phosphate <=> D-Xylulose 5-phosphate (R01529, EC 5.1.3.1). Catalysed by ribulose-phosphate 3-epimerase: GM18_0562.
5. D-Ribulose 5-phosphate <=> D-Ribose 5-phosphate. D-Ribose 5-phosphate <=> D-Ribulose 5-phosphate (R01056, EC 5.3.1.6). Catalysed by ribose 5-phosphate isomerase B: GM18_3074.

## Coenzyme A biosynthesis, pantothenate => CoA (module M00120, complete in this genome)
1. Pantothenate <=> D-4'-Phosphopantothenate. ATP + Pantothenate <=> ADP + D-4'-Phosphopantothenate (R03018, EC 2.7.1.33). Catalysed by type III pantothenate kinase: GM18_1911.
2. D-4'-Phosphopantothenate <=> (R)-4'-Phosphopantothenoyl-L-cysteine. CTP + D-4'-Phosphopantothenate + L-Cysteine <=> CMP + Diphosphate + (R)-4'-Phosphopantothenoyl-L-cysteine (R04231, EC 6.3.2.5). Catalysed by phosphopantothenoylcysteine decarboxylase / phosphopantothenate---cysteine ligase: GM18_1499.
3. (R)-4'-Phosphopantothenoyl-L-cysteine <=> Pantetheine 4'-phosphate. (R)-4'-Phosphopantothenoyl-L-cysteine <=> Pantetheine 4'-phosphate + CO2 (R03269, EC 4.1.1.36). Catalysed by phosphopantothenoylcysteine decarboxylase / phosphopantothenate---cysteine ligase: GM18_1499.
4. Pantetheine 4'-phosphate <=> Dephospho-CoA. ATP + Pantetheine 4'-phosphate <=> Diphosphate + Dephospho-CoA (R03035, EC 2.7.7.3). Catalysed by pantetheine-phosphate adenylyltransferase: GM18_1714.
5. Dephospho-CoA <=> CoA. ATP + Dephospho-CoA <=> ADP + CoA (R00130, EC 2.7.1.24). Catalysed by dephospho-CoA kinase: GM18_3698.

## Biotin biosynthesis, pimeloyl-ACP/CoA => biotin (module M00123, complete in this genome)
1. Pimeloyl-[acyl-carrier protein] <=> 8-Amino-7-oxononanoate. Pimeloyl-[acyl-carrier protein] + L-Alanine <=> 8-Amino-7-oxononanoate + Acyl-carrier protein + CO2 (R10124, EC 2.3.1.47). Catalysed by 8-amino-7-oxononanoate synthase: GM18_2752.
2. New starting compound: Pimeloyl-CoA <=> 8-Amino-7-oxononanoate. Pimeloyl-CoA + L-Alanine <=> 8-Amino-7-oxononanoate + CoA + CO2 (R03210, EC 2.3.1.47). Catalysed by 8-amino-7-oxononanoate synthase: GM18_2752.
3. 8-Amino-7-oxononanoate <=> 7,8-Diaminononanoate. S-Adenosyl-L-methionine + 8-Amino-7-oxononanoate <=> S-Adenosyl-4-methylthio-2-oxobutanoate + 7,8-Diaminononanoate (R03231, EC 2.6.1.62). Catalysed by adenosylmethionine---8-amino-7-oxononanoate aminotransferase: GM18_2157.
4. 7,8-Diaminononanoate <=> Dethiobiotin. ATP + 7,8-Diaminononanoate + CO2 <=> ADP + Orthophosphate + Dethiobiotin (R03182, EC 6.3.3.3). Catalysed by dethiobiotin synthetase: GM18_2156.
5. Dethiobiotin <=> Biotin. Dethiobiotin + Sulfur donor + 2 S-Adenosyl-L-methionine + 2 e- + 2 H+ <=> Biotin + 2 L-Methionine + 2 5'-Deoxyadenosine (R01078, EC 2.8.1.6). Catalysed by biotin synthase: GM18_1847, GM18_2155.

## Assimilatory sulfate reduction, sulfate => H2S (module M00176, complete in this genome)
1. Sulfate <=> Adenylyl sulfate. ATP + Sulfate <=> Diphosphate + Adenylyl sulfate (R00529, EC 2.7.7.4). Catalysed by sulfate adenylyltransferase subunit 1: GM18_1814; sulfate adenylyltransferase subunit 2: GM18_1813.
2. Adenylyl sulfate <=> 3'-Phosphoadenylyl sulfate. ATP + Adenylyl sulfate <=> ADP + 3'-Phosphoadenylyl sulfate (R00509, EC 2.7.1.25). Catalysed by adenylylsulfate kinase: GM18_0968.
3. 3'-Phosphoadenylyl sulfate <=> Sulfite. Thioredoxin + 3'-Phosphoadenylyl sulfate <=> Thioredoxin disulfide + Sulfite + Adenosine 3',5'-bisphosphate (R02021, EC 1.8.4.8). Catalysed by phosphoadenosine phosphosulfate reductase: GM18_1812.
4. Sulfite <=> Hydrogen sulfide. Hydrogen sulfide + 3 NADP+ + 3 H2O <=> Sulfite + 3 NADPH + 3 H+ (R00858, EC 1.8.1.2). Catalysed by anaerobic sulfite reductase subunit C: GM18_2231. Alternatively: Hydrogen sulfide + 6 Oxidized ferredoxin + 3 H2O <=> Sulfite + 6 Reduced ferredoxin + 6 H+ (R00859, EC 1.8.7.1). Catalysed by sulfite reductase (ferredoxin): GM18_0308.

## Glycogen biosynthesis, glucose-1P => glycogen/starch (module M00854, complete in this genome)
1. D-Glucose 1-phosphate <=> UDP-glucose. UTP + D-Glucose 1-phosphate <=> Diphosphate + UDP-glucose (R00289, EC 2.7.7.9). Catalysed by UTP--glucose-1-phosphate uridylyltransferase: GM18_1333.
2. UDP-glucose <=> Amylose. UDP-glucose + Amylose <=> UDP + Amylose (R00292, EC 2.4.1.11). Catalysed by glycogen synthase: GM18_0952.
3. From the substrate of step 1: D-Glucose 1-phosphate <=> ADP-glucose. Reaction R00948 (GM18_0804), as in step 1 of module M00565.
4. ADP-glucose <=> Amylose. Reaction R02421 (GM18_0699, GM18_3789), as in step 2 of module M00565.
5. Amylose <=> Starch. Reaction R02110 (GM18_2405, GM18_2734), as in step 3 of module M00565.

## GDP-D-Rha4N biosynthesis, Fru-6P => GDP-D-Rha4N (module M01006, complete in this genome)
1. D-Fructose 6-phosphate <=> D-Mannose 6-phosphate. D-Mannose 6-phosphate <=> D-Fructose 6-phosphate (R00772, EC 5.3.1.8). Catalysed by mannose-6-phosphate isomerase: GM18_3422.
2. D-Mannose 6-phosphate <=> D-Mannose 1-phosphate (R01818, EC 5.4.2.8). Catalysed by mannose-1-phosphate guanylyltransferase / phosphomannomutase: GM18_0697.
3. D-Mannose 1-phosphate <=> GDP-mannose. GTP + D-Mannose 1-phosphate <=> Diphosphate + GDP-mannose (R00885, EC 2.7.7.13). Catalysed by mannose-1-phosphate guanylyltransferase: GM18_3421; mannose-1-phosphate guanylyltransferase / phosphomannomutase: GM18_0697.
4. GDP-mannose <=> GDP-4-dehydro-6-deoxy-D-mannose. GDP-mannose <=> GDP-4-dehydro-6-deoxy-D-mannose + H2O (R00888, EC 4.2.1.47). Catalysed by GDPmannose 4,6-dehydratase: GM18_0754.
5. GDP-4-dehydro-6-deoxy-D-mannose <=> GDP-4-amino-4,6-dideoxy-alpha-D-mannose. GDP-4-amino-4,6-dideoxy-alpha-D-mannose + 2-Oxoglutarate <=> GDP-4-dehydro-6-deoxy-D-mannose + L-Glutamate (R10460, EC 2.6.1.102). Catalysed by perosamine synthetase: GM18_0659, GM18_1644.

## Adenine ribonucleotide biosynthesis, IMP => ADP,ATP (module M00049, complete in this genome)
1. IMP <=> N6-(1,2-Dicarboxyethyl)-AMP. GTP + IMP + L-Aspartate <=> GDP + Orthophosphate + N6-(1,2-Dicarboxyethyl)-AMP (R01135, EC 6.3.4.4). Catalysed by adenylosuccinate synthase: GM18_3803.
2. N6-(1,2-Dicarboxyethyl)-AMP <=> AMP. N6-(1,2-Dicarboxyethyl)-AMP <=> Fumarate + AMP (R01083, EC 4.3.2.2). Catalysed by adenylosuccinate lyase: GM18_1896.
3. AMP <=> ADP. ATP + AMP <=> 2 ADP (R00127, EC 2.7.4.3). Catalysed by adenylate kinase: GM18_0853.
4. ADP <=> ATP. ATP + NDP <=> ADP + Nucleoside triphosphate (R00331, EC 2.7.4.6). Catalysed by nucleoside-diphosphate kinase: GM18_1486.

## CMP-KDO biosynthesis, ribulose-5P => CMP-KDO (module M00063, complete in this genome)
1. D-Ribulose 5-phosphate <=> D-Arabinose 5-phosphate. D-Arabinose 5-phosphate <=> D-Ribulose 5-phosphate (R01530, EC 5.3.1.13). Catalysed by arabinose-5-phosphate isomerase: GM18_1426.
2. D-Arabinose 5-phosphate <=> 3-Deoxy-D-manno-octulosonate 8-phosphate. 3-Deoxy-D-manno-octulosonate 8-phosphate + Orthophosphate <=> Phosphoenolpyruvate + D-Arabinose 5-phosphate + H2O (R03254, EC 2.5.1.55). Catalysed by 2-dehydro-3-deoxyphosphooctonate aldolase (KDO 8-P synthase): GM18_1425.
3. 3-Deoxy-D-manno-octulosonate 8-phosphate <=> 3-Deoxy-D-manno-octulosonate. 3-Deoxy-D-manno-octulosonate 8-phosphate + H2O <=> 3-Deoxy-D-manno-octulosonate + Orthophosphate (R03350, EC 3.1.3.45). Catalysed by 3-deoxy-D-manno-octulosonate 8-phosphate phosphatase (KDO 8-P phosphatase): GM18_1427.
4. 3-Deoxy-D-manno-octulosonate <=> CMP-3-deoxy-D-manno-octulosonate. CTP + 3-Deoxy-D-manno-octulosonate <=> Diphosphate + CMP-3-deoxy-D-manno-octulosonate (R03351, EC 2.7.7.38). Catalysed by 3-deoxy-manno-octulosonate cytidylyltransferase (CMP-KDO synthetase): GM18_1423.

## Glycine cleavage system (module M00621, complete in this genome)
1. Glycine + Lipoylprotein <=> [Protein]-S8-aminomethyldihydrolipoyllysine + CO2 (R03425, EC 1.4.4.2). Catalysed by glycine cleavage system P protein (glycine dehydrogenase) subunit 1: GM18_0489; glycine cleavage system P protein (glycine dehydrogenase) subunit 2: GM18_0490.
2. [Protein]-S8-aminomethyldihydrolipoyllysine + Tetrahydrofolate <=> Dihydrolipoylprotein + 5,10-Methylenetetrahydrofolate + Ammonia (R04125, EC 2.1.2.10). Catalysed by glycine cleavage system T protein (aminomethyltransferase): GM18_0487.
3. Dihydrolipoylprotein <=> Lipoylprotein. Dihydrolipoylprotein + NAD+ <=> Lipoylprotein + NADH + H+ (R03815, EC 1.8.1.4). Catalysed by dihydrolipoyl dehydrogenase: GM18_3645.
4. From the substrate of step 2: Glycine + Tetrahydrofolate <=> Ammonia + 5,10-Methylenetetrahydrofolate. Glycine + Tetrahydrofolate + NAD+ <=> 5,10-Methylenetetrahydrofolate + Ammonia + CO2 + NADH + H+ (R01221, EC 1.4.1.27). Catalysed by glycine cleavage system P protein (glycine dehydrogenase) subunit 1: GM18_0489; glycine cleavage system P protein (glycine dehydrogenase) subunit 2: GM18_0490; dihydrolipoyl dehydrogenase: GM18_3645; glycine cleavage system T protein (aminomethyltransferase): GM18_0487; glycine cleavage system H protein: GM18_0488, GM18_1398.

## Leucine biosynthesis, 2-oxoisovalerate => 2-oxoisocaproate (module M00432, complete in this genome)
1. 3-Methyl-2-oxobutanoic acid + Acetyl-CoA <=> alpha-Isopropylmalate. alpha-Isopropylmalate + CoA <=> Acetyl-CoA + 3-Methyl-2-oxobutanoic acid + H2O (R01213, EC 2.3.3.13). Catalysed by 2-isopropylmalate synthase: GM18_1123, GM18_2608.
2. alpha-Isopropylmalate => (2R,3S)-3-Isopropylmalate. alpha-Isopropylmalate <=> 2-Isopropylmaleate + H2O (R03968, EC 4.2.1.33). Catalysed by 3-isopropylmalate/(R)-2-methylmalate dehydratase large subunit: GM18_2603; 3-isopropylmalate/(R)-2-methylmalate dehydratase small subunit: GM18_2602. Then: (2R,3S)-3-Isopropylmalate <=> 2-Isopropylmaleate + H2O (R04001, EC 4.2.1.33). Catalysed by 3-isopropylmalate/(R)-2-methylmalate dehydratase large subunit: GM18_2603; 3-isopropylmalate/(R)-2-methylmalate dehydratase small subunit: GM18_2602.
3. (2R,3S)-3-Isopropylmalate <=> 4-Methyl-2-oxopentanoate. (2R,3S)-3-Isopropylmalate + NAD+ <=> (2S)-2-Isopropyl-3-oxosuccinate + NADH + H+ (R04426, EC 1.1.1.85). Catalysed by 3-isopropylmalate dehydrogenase: GM18_0806. Then: 4-Methyl-2-oxopentanoate + CO2 <=> (2S)-2-Isopropyl-3-oxosuccinate (R01652). Non-enzymatic.

## Fatty acid biosynthesis, initiation (module M00082, complete in this genome)
1. Acetyl-CoA <=> Malonyl-CoA. ATP + Acetyl-CoA + HCO3- <=> ADP + Orthophosphate + Malonyl-CoA (R00742, EC 6.4.1.2). Catalysed by acetyl-CoA carboxylase, biotin carboxylase subunit: GM18_1397; acetyl-CoA carboxylase carboxyl transferase subunit alpha: GM18_3065; acetyl-CoA carboxylase carboxyl transferase subunit beta: GM18_3428; acetyl-CoA carboxylase biotin carboxyl carrier protein: GM18_1396.
2. Malonyl-CoA <=> Malonyl-[acyl-carrier protein]. Malonyl-CoA + Acyl-carrier protein <=> CoA + Malonyl-[acyl-carrier protein] (R01626, EC 2.3.1.39). Catalysed by [acyl-carrier-protein] S-malonyltransferase: GM18_3078.
3. From the substrate of step 1: Acetyl-CoA <=> Acetyl-[acyl-carrier protein]. Reaction R01624. No gene is listed for this step.
4. Acetyl-[acyl-carrier protein] + Malonyl-[acyl-carrier protein] <=> Acetoacetyl-[acp]. Reaction R04355 (GM18_4068, GM18_3075, GM18_4049, GM18_4050, GM18_4054, GM18_4055, GM18_4066), as in step 1 of module M00083.
Alternative to steps 3-4: Acetyl-CoA + Malonyl-[acyl-carrier protein] <=> Acetoacetyl-[acp]. Acetyl-CoA + Malonyl-[acyl-carrier protein] <=> Acetoacetyl-[acp] + CoA + CO2 (R10707, EC 2.3.1.180). Catalysed by 3-oxoacyl-[acyl-carrier-protein] synthase III: GM18_3079, GM18_4453.

## Pyruvate oxidation, pyruvate => acetyl-CoA (module M00307, complete in this genome)
1. Pyruvate + Thiamin diphosphate => 2-(alpha-Hydroxyethyl)thiamine diphosphate. Pyruvate + Thiamin diphosphate <=> 2-(alpha-Hydroxyethyl)thiamine diphosphate + CO2 (R00014, EC 1.2.4.1, 2.2.1.6). Catalysed by pyruvate dehydrogenase E1 component subunit alpha: GM18_1972, GM18_3920; pyruvate dehydrogenase E1 component subunit beta: GM18_1973, GM18_3919; acetolactate synthase I/II/III large subunit: GM18_2612; acetolactate synthase I/III small subunit: GM18_2611.
2. 2-(alpha-Hydroxyethyl)thiamine diphosphate + Enzyme N6-(lipoyl)lysine <=> [Dihydrolipoyllysine-residue acetyltransferase] S-acetyldihydrolipoyllysine + Thiamin diphosphate (R03270, EC 1.2.4.1). Catalysed by pyruvate dehydrogenase E1 component subunit alpha: GM18_1972, GM18_3920; pyruvate dehydrogenase E1 component subunit beta: GM18_1973, GM18_3919.
3. [Dihydrolipoyllysine-residue acetyltransferase] S-acetyldihydrolipoyllysine => Acetyl-CoA + Enzyme N6-(dihydrolipoyl)lysine. Acetyl-CoA + Enzyme N6-(dihydrolipoyl)lysine <=> CoA + [Dihydrolipoyllysine-residue acetyltransferase] S-acetyldihydrolipoyllysine (R02569, EC 2.3.1.12). Catalysed by pyruvate dehydrogenase E2 component (dihydrolipoyllysine-residue acetyltransferase): GM18_1974, GM18_3918.
Alternative to steps 1-3: Pyruvate <=> Acetyl-CoA. Pyruvate + CoA + NAD+ <=> Acetyl-CoA + CO2 + NADH + H+ (R00209, EC 1.2.1.104). Catalysed by pyruvate dehydrogenase E1 component subunit alpha: GM18_1972, GM18_3920; pyruvate dehydrogenase E1 component subunit beta: GM18_1973, GM18_3919; dihydrolipoyl dehydrogenase: GM18_3645; pyruvate dehydrogenase E2 component (dihydrolipoyllysine-residue acetyltransferase): GM18_1974, GM18_3918. Alternatively: 2 Reduced ferredoxin + Acetyl-CoA + CO2 + 2 H+ <=> 2 Oxidized ferredoxin + Pyruvate + CoA (R01196, EC 1.2.7.1, 1.2.7.11). Catalysed by 2-oxoglutarate/2-oxoacid ferredoxin oxidoreductase subunit alpha: GM18_2785, GM18_3059; 2-oxoglutarate/2-oxoacid ferredoxin oxidoreductase subunit beta: GM18_2784, GM18_3058; pyruvate-ferredoxin/flavodoxin oxidoreductase: GM18_0172, GM18_3272. Alternatively: Pyruvate + CoA + Oxidized flavodoxin <=> Acetyl-CoA + CO2 + Reduced flavodoxin (R10866, EC 1.2.8.1). Catalysed by pyruvate-ferredoxin/flavodoxin oxidoreductase: GM18_0172, GM18_3272.
4. Enzyme N6-(dihydrolipoyl)lysine <=> Enzyme N6-(lipoyl)lysine. Reaction R07618 (GM18_3645), as in step 6 of module M00009.

## dTDP-L-Rha biosynthesis, Glc-1P => dTDP-L-Rha (module M00793, complete in this genome)
1. D-Glucose 1-phosphate <=> dTDP-glucose. dTTP + D-Glucose 1-phosphate <=> Diphosphate + dTDP-glucose (R02328, EC 2.7.7.24). Catalysed by glucose-1-phosphate thymidylyltransferase: GM18_2322.
2. dTDP-glucose <=> dTDP-4-oxo-6-deoxy-D-glucose. dTDP-glucose <=> dTDP-4-oxo-6-deoxy-D-glucose + H2O (R06513, EC 4.2.1.46). Catalysed by dTDP-glucose 4,6-dehydratase: GM18_3424.
3. dTDP-4-oxo-6-deoxy-D-glucose <=> dTDP-4-dehydro-beta-L-rhamnose (R06514, EC 5.1.3.13). Catalysed by dTDP-4-dehydrorhamnose 3,5-epimerase: GM18_2321.
4. dTDP-4-dehydro-beta-L-rhamnose <=> dTDP-L-rhamnose. dTDP-L-rhamnose + NADP+ <=> dTDP-4-dehydro-beta-L-rhamnose + NADPH + H+ (R02777, EC 1.1.1.133). Catalysed by dTDP-4-dehydrorhamnose reductase: GM18_3423.

## Lipoic acid biosynthesis, plants and bacteria, octanoyl-ACP => dihydrolipoyl-E2/H (module M00881, complete in this genome)
1. Octanoyl-[acp] <=> [Lipoyl-carrier protein E2]-N6-octanoyl-L-lysine. Octanoyl-[acp] + Lipoyl-carrier protein E2 <=> [Lipoyl-carrier protein E2]-N6-octanoyl-L-lysine + Acyl-carrier protein (R12427, EC 2.3.1.181). Catalysed by lipoyl(octanoyl) transferase: GM18_3644.
2. [Lipoyl-carrier protein E2]-N6-octanoyl-L-lysine <=> Enzyme N6-(dihydrolipoyl)lysine. [Lipoyl-carrier protein E2]-N6-octanoyl-L-lysine + [Fe-S] cluster scaffold protein carrying a [4Fe-4S]2+ cluster + 2 S-Adenosyl-L-methionine + 2 Reduced [2Fe-2S] ferredoxin + 8 H+ <=> Enzyme N6-(dihydrolipoyl)lysine + [Fe-S] cluster scaffold protein + 2 Hydrogen sulfide + 4 Fe2+ + 2 L-Methionine + 2 5'-Deoxyadenosine + 2 Oxidized [2Fe-2S] ferredoxin (R12423, EC 2.8.1.8). Catalysed by lipoyl synthase: GM18_0494.
3. From the substrate of step 1: Octanoyl-[acp] <=> [Glycine cleavage system H]-N6-octanoyl-L-lysine. Octanoyl-[acp] + Glycine cleavage system H <=> [Glycine cleavage system H]-N6-octanoyl-L-lysine + Acyl-carrier protein (R12428, EC 2.3.1.181). Catalysed by lipoyl(octanoyl) transferase: GM18_3644; lipoyl(octanoyl) transferase: GM18_0491.
4. [Glycine cleavage system H]-N6-octanoyl-L-lysine <=> Dihydrolipoylprotein. [Glycine cleavage system H]-N6-octanoyl-L-lysine + [Fe-S] cluster scaffold protein carrying a [4Fe-4S]2+ cluster + 2 S-Adenosyl-L-methionine + 2 Reduced [2Fe-2S] ferredoxin + 8 H+ <=> Dihydrolipoylprotein + [Fe-S] cluster scaffold protein + 2 Hydrogen sulfide + 4 Fe2+ + 2 L-Methionine + 2 5'-Deoxyadenosine + 2 Oxidized [2Fe-2S] ferredoxin (R12424, EC 2.8.1.8). Catalysed by lipoyl synthase: GM18_0494.

## UDP-GalNAcA biosynthesis, UDP-GlcNAc => UDP-GalNAcA (module M01036, complete in this genome)
1. UDP-N-acetyl-alpha-D-glucosamine <=> UDP-N-acetyl-2-amino-2-deoxy-D-glucuronate. UDP-N-acetyl-alpha-D-glucosamine + 2 NAD+ + H2O <=> UDP-N-acetyl-2-amino-2-deoxy-D-glucuronate + 2 NADH + 2 H+ (R00421, EC 1.1.1.136). Catalysed by UDP-N-acetyl-D-glucosamine/UDP-N-acetyl-D-galactosamine dehydrogenase: GM18_1428, GM18_1431, GM18_1618.
2. UDP-N-acetyl-2-amino-2-deoxy-D-glucuronate <=> UDP-N-acetyl-D-galactosaminuronic acid (R08706, EC 5.1.3.45). Catalysed by UDP-N-acetylglucosamine/UDP-N-acetyl-alpha-D-glucosaminouronate 4-epimerase: GM18_1432.
3. From the substrate of step 1: UDP-N-acetyl-alpha-D-glucosamine <=> UDP-N-acetyl-D-galactosamine (R00418, EC 5.1.3.7). Catalysed by UDP-N-acetylglucosamine/UDP-N-acetyl-alpha-D-glucosaminouronate 4-epimerase: GM18_1432.
4. UDP-N-acetyl-D-galactosamine <=> UDP-N-acetyl-D-galactosaminuronic acid. UDP-N-acetyl-D-galactosamine + 2 NAD+ + H2O <=> UDP-N-acetyl-D-galactosaminuronic acid + 2 NADH + 2 H+ (R06894, EC 1.1.1.-). Catalysed by UDP-N-acetyl-D-glucosamine/UDP-N-acetyl-D-galactosamine dehydrogenase: GM18_1428, GM18_1431, GM18_1618.

## Proline biosynthesis, glutamate => proline (module M00015, complete in this genome)
1. L-Glutamate <=> L-Glutamyl 5-phosphate. ATP + L-Glutamate <=> ADP + L-Glutamyl 5-phosphate (R00239, EC 2.7.2.11). Catalysed by glutamate 5-kinase: GM18_4211.
2. L-Glutamyl 5-phosphate <=> L-Glutamate 5-semialdehyde. L-Glutamate 5-semialdehyde + Orthophosphate + NADP+ <=> L-Glutamyl 5-phosphate + NADPH + H+ (R03313, EC 1.2.1.41). Catalysed by glutamate-5-semialdehyde dehydrogenase: GM18_4210.
3. L-Glutamate 5-semialdehyde <=> (S)-1-Pyrroline-5-carboxylate. L-Glutamate 5-semialdehyde <=> (S)-1-Pyrroline-5-carboxylate + H2O (R03314). Non-enzymatic.
4. (S)-1-Pyrroline-5-carboxylate <=> L-Proline. L-Proline + NADP+ <=> (S)-1-Pyrroline-5-carboxylate + NADPH + H+ (R01251, EC 1.5.1.2). Catalysed by pyrroline-5-carboxylate reductase: GM18_3471.

## Phosphatidylethanolamine (PE) biosynthesis, PA => PS => PE (module M00093, complete in this genome)
1. Phosphatidate <=> CDP-diacylglycerol. CTP + Phosphatidate <=> Diphosphate + CDP-diacylglycerol (R01799, EC 2.7.7.41). Catalysed by phosphatidate cytidylyltransferase: GM18_2617.
2. CDP-diacylglycerol <=> Phosphatidylserine. CDP-diacylglycerol + L-Serine <=> CMP + Phosphatidylserine (R01800, EC 2.7.8.8). Catalysed by CDP-diacylglycerol---serine O-phosphatidyltransferase: GM18_2609, GM18_2733.
3. Phosphatidylserine <=> Phosphatidylethanolamine. Phosphatidylserine <=> Phosphatidylethanolamine + CO2 (R02055, EC 4.1.1.65). Catalysed by phosphatidylserine decarboxylase: GM18_1537, GM18_2610.

## Arginine biosynthesis, ornithine => arginine (module M00844, complete in this genome)
1. Carbamoyl phosphate + L-Ornithine <=> L-Citrulline. Carbamoyl phosphate + L-Ornithine <=> Orthophosphate + L-Citrulline (R01398, EC 2.1.3.3). Catalysed by ornithine carbamoyltransferase: GM18_4095.
